A KEGG organism pathway
Organism: Pseudomonas aeruginosa PA1 (Prokaryotes > Bacteria > other Gammaproteobacteria > Pseudomonas) (part 2 of 2)
Projected from a reference pathway through KEGG orthologs, so not all of it need apply to this organism.

Reaction sequence 13
(3) (R)-4'-Phosphopantothenoyl-L-cysteine => Pantetheine 4'-phosphate. (R)-4'-Phosphopantothenoyl-L-cysteine <=> Pantetheine 4'-phosphate + CO2 (R03269, EC 4.1.1.36). Catalysed by phosphopantothenoylcysteine decarboxylase / phosphopantothenate---cysteine ligase: PA1S_28755.
(4) Pantetheine 4'-phosphate => Dephospho-CoA. ATP + Pantetheine 4'-phosphate <=> Diphosphate + Dephospho-CoA (R03035, EC 2.7.7.3). Catalysed by pantetheine-phosphate adenylyltransferase: PA1S_01835.
(5) Dephospho-CoA => CoA. ATP + Dephospho-CoA <=> ADP + CoA (R00130, EC 2.7.1.24). Catalysed by dephospho-CoA kinase: PA1S_24550.

Reaction sequence 14
(1) Pimeloyl-[acyl-carrier protein] => 8-Amino-7-oxononanoate. Pimeloyl-[acyl-carrier protein] + L-Alanine <=> 8-Amino-7-oxononanoate + Acyl-carrier protein + CO2 (R10124, EC 2.3.1.47). Catalysed by 8-amino-7-oxononanoate synthase: PA1S_02530.
(2) New starting compound: Pimeloyl-CoA => 8-Amino-7-oxononanoate. Pimeloyl-CoA + L-Alanine <=> 8-Amino-7-oxononanoate + CoA + CO2 (R03210, EC 2.3.1.47). Catalysed by 8-amino-7-oxononanoate synthase: PA1S_02530.
(3) 8-Amino-7-oxononanoate => 7,8-Diaminononanoate. S-Adenosyl-L-methionine + 8-Amino-7-oxononanoate <=> S-Adenosyl-4-methylthio-2-oxobutanoate + 7,8-Diaminononanoate (R03231, EC 2.6.1.62). Catalysed by adenosylmethionine---8-amino-7-oxononanoate aminotransferase: PA1S_02130.
(4) 7,8-Diaminononanoate => Dethiobiotin. ATP + 7,8-Diaminononanoate + CO2 <=> ADP + Orthophosphate + Dethiobiotin (R03182, EC 6.3.3.3). Catalysed by dethiobiotin synthetase: PA1S_02545.
(5) Dethiobiotin => Biotin. Dethiobiotin + Sulfur donor + 2 S-Adenosyl-L-methionine + 2 e- + 2 H+ <=> Biotin + 2 L-Methionine + 2 5'-Deoxyadenosine (R01078, EC 2.8.1.6). Catalysed by biotin synthase: PA1S_02525.

Reaction sequence 15
(1) GTP => (8S)-3',8-Cyclo-7,8-dihydroguanosine 5'-triphosphate. GTP + S-Adenosyl-L-methionine + Reduced acceptor <=> (8S)-3',8-Cyclo-7,8-dihydroguanosine 5'-triphosphate + 5'-Deoxyadenosine + L-Methionine + Acceptor (R09394, EC 4.1.99.22). Catalysed by GTP 3',8-cyclase: PA1S_05490, PA1S_18500.
(2) (8S)-3',8-Cyclo-7,8-dihydroguanosine 5'-triphosphate => Precursor Z. (8S)-3',8-Cyclo-7,8-dihydroguanosine 5'-triphosphate + H2O <=> Precursor Z + Diphosphate (R11372, EC 4.6.1.17). Catalysed by cyclic pyranopterin monophosphate synthase: moaC (PA1S_05240).
(3) Precursor Z => Molybdopterin. Precursor Z + 2 Thiocarboxy-[sulfur-carrier protein] <=> Molybdopterin + 2 Sulfur-carrier protein (R09395, EC 2.8.1.12). Catalysed by molybdopterin synthase catalytic subunit: PA1S_05250.
(4) Molybdopterin => Adenylated molybdopterin. ATP + Molybdopterin <=> Diphosphate + Adenylated molybdopterin (R09726, EC 2.7.7.75). Catalysed by molybdopterin adenylyltransferase: PA1S_05255, PA1S_10245.
(5) Adenylated molybdopterin => Molybdoenzyme molybdenum cofactor. Adenylated molybdopterin + Molybdate <=> Molybdoenzyme molybdenum cofactor + AMP + H2O (R09735, EC 2.10.1.1). Catalysed by molybdopterin molybdotransferase: PA1S_05260, PA1S_10250.

Reaction sequence 16
(1) IMP => N6-(1,2-Dicarboxyethyl)-AMP. GTP + IMP + L-Aspartate <=> GDP + Orthophosphate + N6-(1,2-Dicarboxyethyl)-AMP (R01135, EC 6.3.4.4). Catalysed by adenylosuccinate synthase: PA1S_26800.
(2) N6-(1,2-Dicarboxyethyl)-AMP => AMP. N6-(1,2-Dicarboxyethyl)-AMP <=> Fumarate + AMP (R01083, EC 4.3.2.2). Catalysed by adenylosuccinate lyase: PA1S_12460.
(3) AMP => ADP. ATP + AMP <=> 2 ADP (R00127, EC 2.7.4.3). Catalysed by adenylate kinase: PA1S_06665.
(4) ADP => ATP. ATP + NDP <=> ADP + Nucleoside triphosphate (R00331, EC 2.7.4.6). Catalysed by nucleoside-diphosphate kinase: PA1S_06020.

Reaction sequence 17
(1) Octanoyl-[acp] => [Lipoyl-carrier protein E2]-N6-octanoyl-L-lysine. Octanoyl-[acp] + Lipoyl-carrier protein E2 <=> [Lipoyl-carrier protein E2]-N6-octanoyl-L-lysine + Acyl-carrier protein (R12427, EC 2.3.1.181). Catalysed by lipoyl(octanoyl) transferase: PA1S_04845.
(2) [Lipoyl-carrier protein E2]-N6-octanoyl-L-lysine => Enzyme N6-(dihydrolipoyl)lysine. [Lipoyl-carrier protein E2]-N6-octanoyl-L-lysine + [Fe-S] cluster scaffold protein carrying a [4Fe-4S]2+ cluster + 2 S-Adenosyl-L-methionine + 2 Reduced [2Fe-2S] ferredoxin + 8 H+ <=> Enzyme N6-(dihydrolipoyl)lysine + [Fe-S] cluster scaffold protein + 2 Hydrogen sulfide + 4 Fe2+ + 2 L-Methionine + 2 5'-Deoxyadenosine + 2 Oxidized [2Fe-2S] ferredoxin (R12423, EC 2.8.1.8). Catalysed by lipoyl synthase: PA1S_04850.
(3) From the substrate of step 1: Octanoyl-[acp] => [Glycine cleavage system H]-N6-octanoyl-L-lysine. Octanoyl-[acp] + Glycine cleavage system H <=> [Glycine cleavage system H]-N6-octanoyl-L-lysine + Acyl-carrier protein (R12428, EC 2.3.1.181). Catalysed by lipoyl(octanoyl) transferase: PA1S_04845.
(4) [Glycine cleavage system H]-N6-octanoyl-L-lysine => Dihydrolipoylprotein. [Glycine cleavage system H]-N6-octanoyl-L-lysine + [Fe-S] cluster scaffold protein carrying a [4Fe-4S]2+ cluster + 2 S-Adenosyl-L-methionine + 2 Reduced [2Fe-2S] ferredoxin + 8 H+ <=> Dihydrolipoylprotein + [Fe-S] cluster scaffold protein + 2 Hydrogen sulfide + 4 Fe2+ + 2 L-Methionine + 2 5'-Deoxyadenosine + 2 Oxidized [2Fe-2S] ferredoxin (R12424, EC 2.8.1.8). Catalysed by lipoyl synthase: PA1S_04850.

Reaction sequence 18
(1) L-Glutamate => gamma-L-Glutamyl-L-cysteine. ATP + L-Glutamate + L-Cysteine <=> ADP + Orthophosphate + gamma-L-Glutamyl-L-cysteine (R00894, EC 6.3.2.2). Catalysed by glutamate---cysteine ligase: PA1S_28160.
(2) gamma-L-Glutamyl-L-cysteine => Glutathione. ATP + gamma-L-Glutamyl-L-cysteine + Glycine <=> ADP + Orthophosphate + Glutathione (R00497, EC 6.3.2.3). Catalysed by glutathione synthase: PA1S_02065.

Reaction sequence 19 (genes listed for only part of it)
(1) Uroporphyrinogen III => Precorrin 2. Reaction R03194 (PA1S_12550, PA1S_02575, PA1S_17105, PA1S_28440), as in step 6 of reaction sequence 6.
(2) Precorrin 2 => Sirohydrochlorin. Reaction R03947 (PA1S_12550), as in step 7 of reaction sequence 6.
(3) Sirohydrochlorin => Cobalt-sirohydrochlorin. Reaction R05807. No gene is listed for this step.
(4) Cobalt-sirohydrochlorin => Cobalt-factor III. Cobalt-sirohydrochlorin + S-Adenosyl-L-methionine <=> Cobalt-factor III + S-Adenosyl-L-homocysteine (R05808, EC 2.1.1.151). Catalysed by precorrin-2/cobalt-factor-2 C20-methyltransferase: PA1S_10890.
(5) Cobalt-factor III => Cobalt-precorrin 4. S-Adenosyl-L-methionine + Cobalt-factor III + Reduced acceptor <=> S-Adenosyl-L-homocysteine + Cobalt-precorrin 4 + Acceptor (R11580, EC 2.1.1.272). Catalysed by cobalt-precorrin 5A hydrolase / cobalt-factor III methyltransferase / precorrin-3B C17-methyltransferase: PA1S_10895.
(6) Cobalt-precorrin 4 => Cobalt-precorrin 5A. Cobalt-precorrin 4 + S-Adenosyl-L-methionine <=> Cobalt-precorrin 5A + S-Adenosyl-L-homocysteine (R05810, EC 2.1.1.271). Catalysed by precorrin-4/cobalt-precorrin-4 C11-methyltransferase: PA1S_10655.
(7) Cobalt-precorrin 5A => Cobalt-precorrin 5B. Cobalt-precorrin 5A + H2O <=> Cobalt-precorrin 5B + Acetaldehyde (R07772, EC 3.7.1.12). Catalysed by cobalt-precorrin 5A hydrolase: PA1S_10660; cobalt-precorrin 5A hydrolase / cobalt-factor III methyltransferase / precorrin-3B C17-methyltransferase: PA1S_10895.
(8) Cobalt-precorrin 5B => Cobalt-precorrin 6. Cobalt-precorrin 5B + S-Adenosyl-L-methionine <=> Cobalt-precorrin 6 + S-Adenosyl-L-homocysteine (R07773, EC 2.1.1.195). Catalysed by cobalt-precorrin-5B (C1)-methyltransferase: PA1S_10870.
(9) Cobalt-precorrin 6 => Cobalt-dihydro-precorrin 6. Cobalt-precorrin 6 + NADH + H+ <=> Cobalt-dihydro-precorrin 6 + NAD+ (R05812, EC 1.3.1.106). Catalysed by precorrin-6A/cobalt-precorrin-6A reductase: PA1S_10865.
(10) Cobalt-dihydro-precorrin 6 => Cobalt-precorrin 7. Cobalt-dihydro-precorrin 6 + S-Adenosyl-L-methionine <=> Cobalt-precorrin 7 + S-Adenosyl-L-homocysteine + CO2 (R07774, EC 2.1.1.196). Catalysed by precorrin-6B C5,15-methyltransferase / cobalt-precorrin-6B C5,C15-methyltransferase: PA1S_10875.
(11) Cobalt-precorrin 7 => Cobalt-precorrin 8. Cobalt-precorrin 7 + S-Adenosyl-L-methionine <=> Cobalt-precorrin 8 + S-Adenosyl-L-homocysteine (R07775, EC 2.1.1.289). Catalysed by precorrin-6B C5,15-methyltransferase / cobalt-precorrin-6B C5,C15-methyltransferase: PA1S_10875.
(12) Cobalt-precorrin 8 <=> Cobyrinate (R05814, EC 5.4.99.60). Catalysed by precorrin-8X/cobalt-precorrin-8 methylmutase: PA1S_10885.
(13) Cobyrinate => Cob(II)yrinate a,c diamide. Cobyrinate + 2 L-Glutamine + 2 ATP + 2 H2O <=> Cob(II)yrinate a,c diamide + 2 L-Glutamate + 2 ADP + 2 Orthophosphate (R05815, EC 6.3.5.11). Catalysed by cobyrinic acid a,c-diamide synthase: PA1S_19540.

Reaction sequence 20 (genes listed for only part of it)
(1) Uroporphyrinogen III => Precorrin 2. Reaction R03194 (PA1S_12550, PA1S_02575, PA1S_17105, PA1S_28440), as in step 6 of reaction sequence 6.
(2) Precorrin 2 => Precorrin 3A. S-Adenosyl-L-methionine + Precorrin 2 <=> S-Adenosyl-L-homocysteine + Precorrin 3A + H+ (R03948, EC 2.1.1.130). Catalysed by precorrin-2/cobalt-factor-2 C20-methyltransferase: PA1S_10890.
(3) Precorrin 3A => Precorrin 3B. Precorrin 3A + Oxygen + NADH + H+ <=> Precorrin 3B + NAD+ + H2O (R05217, EC 1.14.13.83). Catalysed by precorrin-3B synthase: PA1S_10880.
(4) Precorrin 3B => Precorrin 4. S-Adenosyl-L-methionine + Precorrin 3B <=> S-Adenosyl-L-homocysteine + Precorrin 4 (R05180, EC 2.1.1.131). Catalysed by cobalt-precorrin 5A hydrolase / cobalt-factor III methyltransferase / precorrin-3B C17-methyltransferase: PA1S_10895.
(5) Precorrin 4 => Precorrin 5. S-Adenosyl-L-methionine + Precorrin 4 <=> S-Adenosyl-L-homocysteine + Precorrin 5 (R05181, EC 2.1.1.133). Catalysed by precorrin-4/cobalt-precorrin-4 C11-methyltransferase: PA1S_10655.
(6) Precorrin 5 => Precorrin 6X. Reaction R05219. No gene is listed for this step.
(7) Precorrin 6X => Precorrin 6Y. Precorrin 6Y + NADP+ <=> Precorrin 6X + NADPH + H+ (R05150, EC 1.3.1.54). Catalysed by precorrin-6A/cobalt-precorrin-6A reductase: PA1S_10865.
(8) Precorrin 6Y => Precorrin 8X. 2 S-Adenosyl-L-methionine + Precorrin 6Y <=> 2 S-Adenosyl-L-homocysteine + Precorrin 8X + CO2 (R05149, EC 2.1.1.132). Catalysed by precorrin-6B C5,15-methyltransferase / cobalt-precorrin-6B C5,C15-methyltransferase: PA1S_10875.
(9) Precorrin 8X <=> Hydrogenobyrinate (R05177, EC 5.4.99.61). Catalysed by precorrin-8X/cobalt-precorrin-8 methylmutase: PA1S_10885.
(10) Hydrogenobyrinate => Hydrogenobyrinate a,c diamide. Hydrogenobyrinate + 2 L-Glutamine + 2 ATP + 2 H2O <=> Hydrogenobyrinate a,c diamide + 2 Orthophosphate + 2 L-Glutamate + 2 ADP (R05224, EC 6.3.5.9). Catalysed by cobyrinic acid a,c-diamide synthase: PA1S_19540.
(11) Hydrogenobyrinate a,c diamide => Cob(II)yrinate a,c diamide. Hydrogenobyrinate a,c diamide + Cobalt ion + ATP + H2O <=> Cob(II)yrinate a,c diamide + Orthophosphate + ADP + H+ (R05227, EC 6.6.1.2). Catalysed by cobaltochelatase CobN: PA1S_10680, PA1S_16315.

Reaction sequence 21 (genes listed for only part of it)
(1) Sulfur-carrier protein => Adenylyl-[sulfur-carrier protein]. Reaction R07459. No gene is listed for this step.
(2) Adenylyl-[sulfur-carrier protein] => Thiocarboxy-[sulfur-carrier protein]. [Enzyme]-S-sulfanylcysteine + Adenylyl-[sulfur-carrier protein] + Reduced acceptor <=> AMP + Thiocarboxy-[sulfur-carrier protein] + [Enzyme]-cysteine + Acceptor (R07461, EC 2.8.1.4). Catalysed by tRNA uracil 4-sulfurtransferase: PA1S_27710.
(3) New starting compound: Glycine => Iminoglycine. Glycine + Oxygen <=> Iminoglycine + Hydrogen peroxide (R07463, EC 1.4.3.19). Catalysed by glycine oxidase: PA1S_24665.
(4) 1-Deoxy-D-xylulose 5-phosphate + Iminoglycine + Thiocarboxy-[sulfur-carrier protein] => 2-[(2R,5Z)-2-Carboxy-4-methylthiazol-5(2H)-ylidene]ethyl phosphate. 1-Deoxy-D-xylulose 5-phosphate + Iminoglycine + Thiocarboxy-[sulfur-carrier protein] <=> 2-[(2R,5Z)-2-Carboxy-4-methylthiazol-5(2H)-ylidene]ethyl phosphate + Sulfur-carrier protein + 2 H2O (R10247, EC 2.8.1.10). Catalysed by thiazole synthase: PA1S_01930.
(5) 2-[(2R,5Z)-2-Carboxy-4-methylthiazol-5(2H)-ylidene]ethyl phosphate => 2-(2-Carboxy-4-methylthiazol-5-yl)ethyl phosphate. Reaction R09977. No gene is listed for this step.
(6) New starting compound: Aminoimidazole ribotide => 4-Amino-2-methyl-5-(phosphooxymethyl)pyrimidine. Aminoimidazole ribotide + S-Adenosyl-L-methionine <=> 4-Amino-2-methyl-5-(phosphooxymethyl)pyrimidine + 5'-Deoxyadenosine + L-Methionine + Formate + CO (R03472, EC 4.1.99.17). Catalysed by phosphomethylpyrimidine synthase: PA1S_26975.
(7) 4-Amino-2-methyl-5-(phosphooxymethyl)pyrimidine => 4-Amino-5-hydroxymethyl-2-methylpyrimidine diphosphate. ATP + 4-Amino-2-methyl-5-(phosphooxymethyl)pyrimidine <=> ADP + 4-Amino-5-hydroxymethyl-2-methylpyrimidine diphosphate (R04509, EC 2.7.4.7). Catalysed by hydroxymethylpyrimidine/phosphomethylpyrimidine kinase: PA1S_04950.
(8) 4-Amino-5-hydroxymethyl-2-methylpyrimidine diphosphate + 2-(2-Carboxy-4-methylthiazol-5-yl)ethyl phosphate => Thiamin monophosphate. 4-Amino-5-hydroxymethyl-2-methylpyrimidine diphosphate + 2-(2-Carboxy-4-methylthiazol-5-yl)ethyl phosphate <=> Thiamin monophosphate + Diphosphate + CO2 (R10712, EC 2.5.1.3). Catalysed by thiamine-phosphate pyrophosphorylase: PA1S_04945.
(9) Thiamin monophosphate => Thiamin diphosphate. ATP + Thiamin monophosphate <=> ADP + Thiamin diphosphate (R00617, EC 2.7.4.16). Catalysed by thiamine-monophosphate kinase: PA1S_04575.

Reaction sequence 22
(1) L-Glutamine => Carbamoyl phosphate. 2 ATP + L-Glutamine + HCO3- + H2O <=> 2 ADP + Orthophosphate + L-Glutamate + Carbamoyl phosphate (R00575, EC 6.3.5.5). Catalysed by carbamoyl-phosphate synthase large subunit: carB (PA1S_25790); carbamoyl-phosphate synthase small subunit: PA1S_25800.
(2) Carbamoyl phosphate => N-Carbamoyl-L-aspartate. Carbamoyl phosphate + L-Aspartate <=> Orthophosphate + N-Carbamoyl-L-aspartate (R01397, EC 2.1.3.2). Catalysed by aspartate carbamoyltransferase catalytic subunit: pyrB (PA1S_02040).
(3) N-Carbamoyl-L-aspartate => (S)-Dihydroorotate. (S)-Dihydroorotate + H2O <=> N-Carbamoyl-L-aspartate (R01993, EC 3.5.2.3). Catalysed by dihydroorotase: PA1S_02035, PA1S_07785, PA1S_29895.
(4) (S)-Dihydroorotate => Orotate. (S)-Dihydroorotate + Quinone <=> Orotate + Hydroquinone (R01868, EC 1.3.5.2). Catalysed by dihydroorotate dehydrogenase: PA1S_10135.
(5) Orotate + 5-Phospho-alpha-D-ribose 1-diphosphate => Orotidine 5'-phosphate. Orotidine 5'-phosphate + Diphosphate <=> Orotate + 5-Phospho-alpha-D-ribose 1-diphosphate (R01870, EC 2.4.2.10). Catalysed by orotate phosphoribosyltransferase: pyrE (PA1S_28810).
(6) Orotidine 5'-phosphate => UMP. Orotidine 5'-phosphate <=> UMP + CO2 (R00965, EC 4.1.1.23). Catalysed by orotidine-5'-phosphate decarboxylase: PA1S_11030.

Reaction sequence 23 (genes listed for only part of it)
(1) L-Tryptophan => L-Formylkynurenine. L-Tryptophan + Oxygen <=> L-Formylkynurenine (R00678, EC 1.13.11.11). Catalysed by tryptophan 2,3-dioxygenase: PA1S_12725.
(2) L-Formylkynurenine => L-Kynurenine. L-Formylkynurenine + H2O <=> Formate + L-Kynurenine (R01959, EC 3.5.1.9). Catalysed by arylformamidase: PA1S_15275.
(3) L-Kynurenine => 3-Hydroxy-L-kynurenine. Reaction R01960. No gene is listed for this step.
(4) 3-Hydroxy-L-kynurenine => 3-Hydroxyanthranilate. 3-Hydroxy-L-kynurenine + H2O <=> 3-Hydroxyanthranilate + L-Alanine (R02668, EC 3.7.1.3). Catalysed by kynureninase: PA1S_15280.
(5) 3-Hydroxyanthranilate => 2-Amino-3-carboxymuconate semialdehyde. Reaction R02665. No gene is listed for this step.
(6) 2-Amino-3-carboxymuconate semialdehyde => Quinolinate. Quinolinate + H2O <=> 2-Amino-3-carboxymuconate semialdehyde (R04293). Non-enzymatic.
(7) Quinolinate => Nicotinate D-ribonucleotide. Reaction R03348 (PA1S_24520), as in step 3 of reaction sequence 11.
(8) Nicotinate D-ribonucleotide => Deamino-NAD+. Reaction R03005 (PA1S_04800, PA1S_26685), as in step 4 of reaction sequence 11.
(9) Deamino-NAD+ => NAD+. Reaction R00189 (nadE), as in step 5 of reaction sequence 11.

Reaction sequence 24 (genes listed for only part of it)
(1) Tetrahydrofolate => 5,10-Methylenetetrahydrofolate. 5,10-Methylenetetrahydrofolate + Glycine + H2O <=> Tetrahydrofolate + L-Serine (R00945, EC 2.1.2.1). Catalysed by glycine hydroxymethyltransferase: glyA (PA1S_13390), glyA (PA1S_24945), glyA (PA1S_29255).
(2) 5,10-Methylenetetrahydrofolate <=> 5,10-Methenyltetrahydrofolate. 5,10-Methylenetetrahydrofolate + NADP+ <=> 5,10-Methenyltetrahydrofolate + NADPH (R01220, EC 1.5.1.5). Catalysed by methylenetetrahydrofolate dehydrogenase (NADP+) / methenyltetrahydrofolate cyclohydrolase: PA1S_17015.
(3) 5,10-Methenyltetrahydrofolate <=> 10-Formyltetrahydrofolate. 5,10-Methenyltetrahydrofolate + H2O <=> 10-Formyltetrahydrofolate + H+ (R01655, EC 3.5.4.9). Catalysed by methylenetetrahydrofolate dehydrogenase (NADP+) / methenyltetrahydrofolate cyclohydrolase: PA1S_17015.
(4) 10-Formyltetrahydrofolate => Tetrahydrofolate. Reaction R00943. No gene is listed for this step.

Further reactions
  1,4-Dihydroxy-2-naphthoyl-CoA => 1,4-Dihydroxy-2-naphthoate. 1,4-Dihydroxy-2-naphthoyl-CoA + H2O <=> 1,4-Dihydroxy-2-naphthoate + CoA (R07262, EC 3.1.2.28). Catalysed by 1,4-dihydroxy-2-naphthoyl-CoA hydrolase: PA1S_17925.
  Demethylmenaquinol => Menaquinol. Demethylmenaquinol + S-Adenosyl-L-methionine <=> Menaquinol + S-Adenosyl-L-homocysteine (R09736, EC 2.1.1.163). Catalysed by demethylmenaquinone methyltransferase / 2-methoxy-6-polyprenyl-1,4-benzoquinol methylase: ubiE.
  Coproporphyrin III => Fe-coproporphyrin III. Fe-coproporphyrin III + 2 H+ <=> Coproporphyrin III + Fe2+ (R11329, EC 4.99.1.9). Catalysed by protoporphyrin/coproporphyrin ferrochelatase: PA1S_25230.
  D-Glucose 1-phosphate => UDP-glucose. UTP + D-Glucose 1-phosphate <=> Diphosphate + UDP-glucose (R00289, EC 2.7.7.9). Catalysed by UTP--glucose-1-phosphate uridylyltransferase: PA1S_15575.
  UDP-glucose => UDP-glucuronate. UDP-glucose + H2O + 2 NAD+ <=> UDP-glucuronate + 2 NADH + 2 H+ (R00286, EC 1.1.1.22). Catalysed by UDPglucose 6-dehydrogenase: PA1S_07625, PA1S_15580.
  Thiamin monophosphate => Thiamine. Thiamin monophosphate + H2O <=> Thiamine + Orthophosphate (R02135, EC 3.1.3.1). Catalysed by alkaline phosphatase: PA1S_08875.
  3-Aminopropanal => beta-Alanine. 3-Aminopropanal + NAD+ + H2O <=> beta-Alanine + NADH + H+ (R00904, EC 1.2.1.3). Catalysed by aldehyde dehydrogenase (NAD+): PA1S_26595.
  8-Amino-7-(carboxyamino)nonanoate => Dethiobiotin. 8-Amino-7-(carboxyamino)nonanoate + ATP <=> Dethiobiotin + ADP + Orthophosphate (R12934, EC 6.3.3.3). Catalysed by dethiobiotin synthetase: PA1S_02545.
  Siroheme => 12,18-Didecarboxysiroheme. Siroheme <=> 12,18-Didecarboxysiroheme + 2 CO2 (R12000, EC 4.1.1.111). Catalysed by siroheme decarboxylase: PA1S_02585, PA1S_02590, PA1S_02595, PA1S_02600.
  Chorismate => 4-Amino-4-deoxychorismate. Chorismate + L-Glutamine <=> 4-Amino-4-deoxychorismate + L-Glutamate (R01716, EC 2.6.1.85). Catalysed by para-aminobenzoate synthetase component I: pabB (PA1S_17210).
  4-Amino-4-deoxychorismate => 4-Aminobenzoate. 4-Amino-4-deoxychorismate <=> 4-Aminobenzoate + Pyruvate (R05553, EC 4.1.3.38). Catalysed by 4-amino-4-deoxychorismate lyase: PA1S_10575.
  Phylloquinone => Phylloquinol. Phylloquinone + NADH + H+ <=> Phylloquinol + NAD+ (R03816, EC 1.6.5.2). Catalysed by NAD(P)H dehydrogenase (quinone): PA1S_19775, PA1S_19780, PA1S_22180, PA1S_26985; NAD(P)H dehydrogenase (quinone): PA1S_21670.
  Heme => Heme O. Heme + H2O + trans,trans-Farnesyl diphosphate <=> Heme O + Diphosphate (R07411, EC 2.5.1.141). Catalysed by heme o synthase: PA1S_00605, PA1S_19300.
  Heme O => Heme A. Heme O + H2O + 2 Acceptor <=> Heme A + 2 Reduced acceptor (R07412, EC 1.17.99.9). Catalysed by heme a synthase: PA1S_00600.
  GTP => 7,8-Dihydroneopterin 3'-triphosphate. GTP + H2O <=> 7,8-Dihydroneopterin 3'-triphosphate + Formate (R00424, EC 3.5.4.16). Catalysed by GTP cyclohydrolase IA: PA1S_08130, PA1S_17640; GTP cyclohydrolase IB: PA1S_29885.
  7,8-Dihydroneopterin 3'-triphosphate => 6-Pyruvoyltetrahydropterin. 7,8-Dihydroneopterin 3'-triphosphate <=> 6-Pyruvoyltetrahydropterin + Triphosphate (R04286, EC 4.2.3.12). Catalysed by 6-pyruvoyltetrahydropterin/6-carboxytetrahydropterin synthase: PA1S_12270.
  4-Methyl-5-(2-phosphooxyethyl)thiazole + 4-Amino-5-hydroxymethyl-2-methylpyrimidine diphosphate => Thiamin monophosphate. 4-Amino-5-hydroxymethyl-2-methylpyrimidine diphosphate + 4-Methyl-5-(2-phosphooxyethyl)thiazole <=> Diphosphate + Thiamin monophosphate (R03223, EC 2.5.1.3). Catalysed by thiamine-phosphate pyrophosphorylase: PA1S_04945.
  Menaquinone => Menaquinol. Menaquinone + H+ + NADH <=> Menaquinol + NAD+ (R02964, EC 1.6.5.2). Catalysed by NAD(P)H dehydrogenase (quinone): PA1S_19775, PA1S_19780, PA1S_22180, PA1S_26985; NAD(P)H dehydrogenase (quinone): PA1S_21670.
  NAD+ => NADP+. ATP + NAD+ <=> ADP + NADP+ (R00104, EC 2.7.1.23). Catalysed by NAD+ kinase: ppnK (PA1S_09940).
  Dihydrofolate <=> Folate. Dihydrofolate + NAD+ <=> Folate + NADH + H+ (R02235, EC 1.5.1.3). Catalysed by dihydrofolate reductase: PA1S_01770.
  Folate => Tetrahydrofolate. Tetrahydrofolate + 2 NAD+ <=> Folate + 2 NADH + 2 H+ (R00937, EC 1.5.1.3). Catalysed by dihydrofolate reductase: PA1S_01770.
  Tetrahydrofolate <=> THF-L-glutamate. ATP + Tetrahydrofolate + L-Glutamate <=> ADP + Orthophosphate + THF-L-glutamate (R00942, EC 6.3.2.17). Catalysed by dihydrofolate synthase / folylpolyglutamate synthase: PA1S_09810.
  Folate => Tetrahydrofolate. Tetrahydrofolate + 2 NADP+ <=> Folate + 2 NADPH + 2 H+ (R00940, EC 1.5.1.3). Catalysed by dihydrofolate reductase: PA1S_01770.
  Dihydrofolate <=> Folate. Dihydrofolate + NADP+ <=> Folate + NADPH + H+ (R02236, EC 1.5.1.3). Catalysed by dihydrofolate reductase: PA1S_01770.
  4-Amino-5-hydroxymethyl-2-methylpyrimidine => 4-Amino-2-methyl-5-(phosphooxymethyl)pyrimidine. ATP + 4-Amino-5-hydroxymethyl-2-methylpyrimidine <=> ADP + 4-Amino-2-methyl-5-(phosphooxymethyl)pyrimidine (R03471, EC 2.7.1.49). Catalysed by hydroxymethylpyrimidine/phosphomethylpyrimidine kinase: PA1S_04950.
  Enzyme N6-(dihydrolipoyl)lysine <=> Enzyme N6-(lipoyl)lysine. Enzyme N6-(dihydrolipoyl)lysine + NAD+ <=> Enzyme N6-(lipoyl)lysine + NADH + H+ (R07618, EC 1.8.1.4). Catalysed by dihydrolipoyl dehydrogenase: PA1S_14370, PA1S_18080, PA1S_26250.
  Pyridoxal <=> Pyridoxal phosphate. ATP + Pyridoxal <=> ADP + Pyridoxal phosphate (R00174, EC 2.7.1.35). Catalysed by pyridoxine kinase: PA1S_29770.
  L-Methionine => S-Adenosyl-L-methionine. Orthophosphate + Diphosphate + S-Adenosyl-L-methionine <=> ATP + L-Methionine + H2O (R00177, EC 2.5.1.6). Catalysed by S-adenosylmethionine synthetase: PA1S_02760.
  Nicotinamide => Nicotinate. Nicotinamide + H2O <=> Nicotinate + Ammonia (R01268, EC 3.5.1.19). Catalysed by nicotinamidase/pyrazinamidase: PA1S_26690.
  Nicotinate => Nicotinate D-ribonucleotide. Nicotinate D-ribonucleotide + Diphosphate + ADP + Orthophosphate <=> Nicotinate + 5-Phospho-alpha-D-ribose 1-diphosphate + ATP + H2O + H+ (R01724, EC 6.3.4.21). Catalysed by nicotinate phosphoribosyltransferase: PA1S_23775, PA1S_26695.
  Cob(I)alamin => Cobamide coenzyme. ATP + Cob(I)alamin <=> Triphosphate + Cobamide coenzyme (R01492, EC 2.5.1.17). Catalysed by cob(I)alamin adenosyltransferase: PA1S_23895; cob(I)alamin adenosyltransferase: PA1S_19545.
  Pyridoxine <=> Pyridoxine phosphate. ATP + Pyridoxine <=> ADP + Pyridoxine phosphate (R01909, EC 2.7.1.35). Catalysed by pyridoxine kinase: PA1S_29770.
  3-(4-Hydroxyphenyl)pyruvate => Homogentisate. 3-(4-Hydroxyphenyl)pyruvate + Oxygen <=> Homogentisate + CO2 (R02521, EC 1.13.11.27). Catalysed by 4-hydroxyphenylpyruvate dioxygenase: PA1S_22115.
  L-Cysteine => [Enzyme]-S-sulfanylcysteine. [Enzyme]-cysteine + L-Cysteine <=> [Enzyme]-S-sulfanylcysteine + L-Alanine (R07460, EC 2.8.1.7). Catalysed by cysteine desulfurase: PA1S_05985, PA1S_15375.
  Reduced FMN => Dimethylbenzimidazole. Reduced FMN + Oxygen <=> Dimethylbenzimidazole + D-Erythrose 4-phosphate + H2O (R09083, EC 1.13.11.79). Catalysed by 5,6-dimethylbenzimidazole synthase: PA1S_19535.
  7,8-Dihydrobiopterin => Tetrahydrobiopterin. Tetrahydrobiopterin + NADP+ <=> 7,8-Dihydrobiopterin + NADPH + H+ (R11765, EC 1.5.1.3). Catalysed by dihydrofolate reductase: PA1S_01770.
  THF-polyglutamate <=> THF-polyglutamate. ATP + THF-polyglutamate(n) + L-Glutamate <=> ADP + Orthophosphate + THF-polyglutamate(n+1) (R04241, EC 6.3.2.17). Catalysed by dihydrofolate synthase / folylpolyglutamate synthase: PA1S_09810.

Other genes on the map
  PA1S_05275: lipid carrier protein [K24843]

This pathway is Biosynthesis of cofactors - Pseudomonas aeruginosa PA1.
KEGG pathway paep01240

Modules complete in this genome
  Riboflavin biosynthesis, plants and bacteria, GTP => riboflavin/FMN/FAD (M00125)
  Tetrahydrofolate biosynthesis, GTP => THF (M00126)
  Adenine ribonucleotide biosynthesis, IMP => ADP,ATP (M00049)
  Pyrimidine ribonucleotide biosynthesis, UMP => UDP/UTP,CDP/CTP (M00052)
  NAD biosynthesis, aspartate => quinolinate => NAD (M00115)
  Ubiquinone biosynthesis, prokaryotes, chorismate (+ polyprenyl-PP) => ubiquinol (M00117)
  Glutathione biosynthesis, glutamate => glutathione (M00118)
  Pantothenate biosynthesis, valine/L-aspartate => pantothenate (M00119)
  Coenzyme A biosynthesis, pantothenate => CoA (M00120)
  Heme biosynthesis, plants and bacteria, glutamate => heme (M00121)
  Cobalamin biosynthesis, cobyrinate a,c-diamide => cobalamin (M00122)
  Biotin biosynthesis, pimeloyl-ACP/CoA => biotin (M00123)
  Pyridoxal phosphate biosynthesis, erythrose-4P => pyridoxal-P (M00124)
  Pimeloyl-ACP biosynthesis, BioC-BioH pathway, malonyl-ACP => pimeloyl-ACP (M00572)
  Siroheme biosynthesis, glutamyl-tRNA => siroheme (M00846)
  Lipoic acid biosynthesis, plants and bacteria, octanoyl-ACP => dihydrolipoyl-E2/H (M00881)
  Molybdenum cofactor biosynthesis, GTP => molybdenum cofactor (M00880)
  Ubiquinone biosynthesis, O2-independent, prokaryotes, chorismate (+ polyprenyl-PP) => ubiquinol (M00989)
